Path2Models BMID000000141725: Streptomycin biosynthesis
Organism: Borrelia burgdorferi (strain ATCC 35210 / B31 / CIP 102532 / DSM 4680)
2 reactions and 2 genes.
The model assigns no subsystems; reactions are grouped by the KEGG pathway of their KEGG reaction, so a group may be only a fragment of its pathway. Arrows are two-way because the pipeline did not curate directions.

reaction | equation | compartment | EC | gene rule | PMID
1D-myo-inositol-3-phosphate lyase (isomerizing) | beta-D-glucose 6-phosphate(2-) ⇌ 1D-myo-inositol 3-phosphate(2-) | intracellular | 5.5.1.4 | - | -
1D-myo-Inositol 3-phosphate phosphohydrolase | H2O + 1D-myo-inositol 3-phosphate(2-) ⇌ myo-inositol + phosphate | intracellular | 3.1.3.25 | BB_0524 or MetaCyc_G9SO_524_MONOMER | -

Genes: BB_0524, MetaCyc_G9SO_524_MONOMER